# Riboflavin metabolism - Colwellia sp. Arc7-D
KEGG pathway cola00740
Organism: Colwellia sp. Arc7-D (Prokaryotes > Bacteria > other Gammaproteobacteria > Colwellia)
The steps and any description are KEGG's general ones. This genome's genes are matched to them by orthology.
Only part of this genome's gene assignments is listed here.
Class: Metabolism > Metabolism of cofactors and vitamins

Riboflavin biosynthesis, plants and bacteria, GTP => riboflavin/FMN/FAD (module M00125, complete in this genome):
Step 1: GTP => 2,5-Diamino-6-(5-phospho-D-ribosylamino)pyrimidin-4(3H)-one. GTP + 4 H2O <=> Formate + 2,5-Diamino-6-(5-phospho-D-ribosylamino)pyrimidin-4(3H)-one + 2 Orthophosphate (R00425, EC 3.5.4.25). Catalysed by 3,4-dihydroxy 2-butanone 4-phosphate synthase / GTP cyclohydrolase II: ribB (DBO93_15700).
Step 2: 2,5-Diamino-6-(5-phospho-D-ribosylamino)pyrimidin-4(3H)-one => 5-Amino-6-(5'-phosphoribosylamino)uracil. 2,5-Diamino-6-(5-phospho-D-ribosylamino)pyrimidin-4(3H)-one + H2O <=> 5-Amino-6-(5'-phosphoribosylamino)uracil + Ammonia (R03459, EC 3.5.4.26). Catalysed by diaminohydroxyphosphoribosylaminopyrimidine deaminase / 5-amino-6-(5-phosphoribosylamino)uracil reductase: ribD (DBO93_15710).
Step 3: 5-Amino-6-(5'-phosphoribosylamino)uracil => 5-Amino-6-(5'-phospho-D-ribitylamino)uracil. 5-Amino-6-(5'-phospho-D-ribitylamino)uracil + NADP+ <=> 5-Amino-6-(5'-phosphoribosylamino)uracil + NADPH + H+ (R03458, EC 1.1.1.193). Catalysed by diaminohydroxyphosphoribosylaminopyrimidine deaminase / 5-amino-6-(5-phosphoribosylamino)uracil reductase: ribD.
Step 4: 5-Amino-6-(5'-phospho-D-ribitylamino)uracil => 5-Amino-6-(1-D-ribitylamino)uracil. Reaction R07280.
Step 5: New starting compound: D-Ribulose 5-phosphate => L-3,4-Dihydroxybutan-2-one 4-phosphate. D-Ribulose 5-phosphate <=> L-3,4-Dihydroxybutan-2-one 4-phosphate + Formate (R07281, EC 4.1.99.12). Catalysed by 3,4-dihydroxy 2-butanone 4-phosphate synthase / GTP cyclohydrolase II: ribB.
Step 6: 5-Amino-6-(1-D-ribitylamino)uracil + L-3,4-Dihydroxybutan-2-one 4-phosphate => 6,7-Dimethyl-8-(D-ribityl)lumazine. Reaction R04457.
Step 7: 6,7-Dimethyl-8-(D-ribityl)lumazine => Riboflavin. Reaction R00066.
Step 8: Riboflavin => FMN. ATP + Riboflavin <=> ADP + FMN (R00549, EC 2.7.1.26). Catalysed by riboflavin kinase / FMN adenylyltransferase: DBO93_12735.
Step 9: FMN => FAD. ATP + FMN <=> Diphosphate + FAD (R00161, EC 2.7.7.2). Catalysed by riboflavin kinase / FMN adenylyltransferase: DBO93_12735.

Modules complete in this genome:
Riboflavin biosynthesis, plants and bacteria, GTP => riboflavin/FMN/FAD (M00125)
